blankName (saracardoso/Metabolic_Models): Beta oxidation of even-chain fatty acids (peroxisomal)
Organism: Homo sapiens
50 reactions and 9 genes.

reaction | equation | compartment | EC | gene rule | PMID
MAR03053 | 12,15,18,21-tetracosatetraenoyl-CoA + 11 CoA + 11 H2O + 11 NAD+ + 7 O2 -> 12 acetyl-CoA + 11 H+ + 7 H2O2 + 11 NADH | peroxisome | - | - | - Closed in the default model.
MAR03054 | (9Z,12Z,15Z,18Z,21Z)-tetracosapentaenoyl-CoA + 11 CoA + 11 H2O + 11 NAD+ + 6 O2 -> 12 acetyl-CoA + 11 H+ + 6 H2O2 + 11 NADH | peroxisome | - | - | - Closed in the default model.
MAR03055 | (9Z,12Z,15Z,18Z)-tetracosatetraenoyl-CoA + 11 CoA + 11 H2O + 11 NAD+ + 11 O2 -> 12 acetyl-CoA + 3 H+ + 11 H2O2 + 11 NADH | peroxisome | - | - | - Closed in the default model.
MAR03057 | hexacosanoyl-CoA + O2 -> (2E)-hexacosenoyl-CoA + H2O2 | peroxisome | 1.3.3.6 | ACOX3 or ACOX1 | 7876265, 17458872
MAR03058 | (2E)-hexacosenoyl-CoA + H2O -> 3-hydroxyhexacosanoyl-CoA | peroxisome | 4.2.1.17 | HADHA and EHHADH and ECI1 and ECI2 | 16385454, 8902629, 9089413
MAR03059 | 3-hydroxyhexacosanoyl-CoA + NAD+ -> 3-oxohexacosanoyl-CoA + H+ + NADH | peroxisome | 1.1.1.35, 1.1.1.211 | ACAA1 and EHHADH and HSD17B4 | 16385454, 8902629, 9089413
MAR03060 | 3-oxohexacosanoyl-CoA + CoA -> acetyl-CoA + tetracosanoyl-CoA | peroxisome | 2.3.1.16 | ACAA1 and MYO5B | 1679347
MAR03062 | O2 + tetracosanoyl-CoA -> (2E)-tetracosenoyl-CoA + H2O2 | peroxisome | 1.3.3.6 | ACOX3 or ACOX1 | -
MAR03063 | (2E)-tetracosenoyl-CoA + H2O -> 3-hydroxytetracosanoyl-CoA | peroxisome | 4.2.1.17 | HADHA and EHHADH and ECI1 and ECI2 | -
MAR03064 | 3-hydroxytetracosanoyl-CoA + NAD+ -> 3-oxotetracosanoyl-CoA + H+ + NADH | peroxisome | 1.1.1.35, 1.1.1.211 | ACAA1 and EHHADH and HSD17B4 | -
MAR03065 | 3-oxotetracosanoyl-CoA + CoA -> acetyl-CoA + docosanoyl-CoA | peroxisome | 2.3.1.16 | ACAA1 and MYO5B | -
MAR03066 | docosanoyl-CoA + O2 -> (2E)-docosenoyl-CoA + H2O2 | peroxisome | 1.3.3.6 | ACOX3 or ACOX1 | -
MAR03067 | (2E)-docosenoyl-CoA + H2O -> 3-hydroxydocosanoyl-CoA | peroxisome | 4.2.1.17 | HADHA and EHHADH and ECI1 and ECI2 | -
MAR03068 | 3-hydroxydocosanoyl-CoA + NAD+ -> 3-oxodocosanoyl-CoA + H+ + NADH | peroxisome | 1.1.1.35, 1.1.1.211 | ACAA1 and EHHADH and HSD17B4 | -
MAR03069 | 3-oxodocosanoyl-CoA + CoA -> acetyl-CoA + eicosanoyl-CoA | peroxisome | 2.3.1.16 | ACAA1 and MYO5B | -
MAR03070 | eicosanoyl-CoA + O2 -> (2E)-eicosenoyl-CoA + H2O2 | peroxisome | 1.3.3.6 | ACOX3 or ACOX1 | -
MAR03071 | (2E)-eicosenoyl-CoA + H2O -> 3-hydroxyeicosanoyl-CoA | peroxisome | 4.2.1.17 | HADHA and EHHADH and ECI1 and ECI2 | -
MAR03072 | 3-hydroxyeicosanoyl-CoA + NAD+ -> 3-oxoeicosanoyl-CoA + H+ + NADH | peroxisome | 1.1.1.35, 1.1.1.211 | ACAA1 and EHHADH and HSD17B4 | -
MAR03073 | 3-oxoeicosanoyl-CoA + CoA -> acetyl-CoA + stearoyl-CoA | peroxisome | 2.3.1.16 | ACAA1 and MYO5B | -
MAR03074 | O2 + stearoyl-CoA -> (2E)-octadecenoyl-CoA + H2O2 | peroxisome | 1.3.3.6 | ACOX3 or ACOX1 | -
MAR03075 | (2E)-octadecenoyl-CoA + H2O -> 3-hydroxyoctadecanoyl-CoA | peroxisome | 4.2.1.17 | HADHA and EHHADH and ECI1 and ECI2 | -
MAR03076 | 3-hydroxyoctadecanoyl-CoA + NAD+ -> 3-oxooctadecanoyl-CoA + H+ + NADH | peroxisome | 1.1.1.35, 1.1.1.211 | ACAA1 and EHHADH and HSD17B4 | -
MAR03077 | 3-oxooctadecanoyl-CoA + CoA -> acetyl-CoA + palmitoyl-CoA | peroxisome | 2.3.1.16 | ACAA1 and MYO5B | -
MAR03078 | O2 + palmitoyl-CoA -> (2E)-hexadecenoyl-CoA + H2O2 | peroxisome | 1.3.3.6 | ACOX3 or ACOX1 | 17603022, 6240978, 7876265
MAR03079 | (2E)-hexadecenoyl-CoA + H2O -> (S)-3-hydroxyhexadecanoyl-CoA | peroxisome | 4.2.1.17 | HADHA and EHHADH and ECI1 and ECI2 | 8012501, 8188243
MAR03080 | (S)-3-hydroxyhexadecanoyl-CoA + NAD+ -> 3-oxopalmitoyl-CoA + H+ + NADH | peroxisome | 1.1.1.35, 1.1.1.211 | ACAA1 and EHHADH and HSD17B4 | 10231530, 10329704, 1550553, 1651711, 7150615, 8188243, 8687463, 9553139
MAR03081 | 3-oxopalmitoyl-CoA + CoA -> acetyl-CoA + myristoyl-CoA | peroxisome | 2.3.1.16 | ACAA1 and MYO5B | 10706581, 1121274, 1679347, 3194209, 6378901, 8241273
MAR03082 | myristoyl-CoA + O2 -> (2E)-tetradecenoyl-CoA + H2O2 | peroxisome | 1.3.3.6 | ACOX3 or ACOX1 | 17603022, 6240978, 7876265
MAR03083 | (2E)-tetradecenoyl-CoA + H2O -> (S)-3-hydroxytetradecanoyl-CoA | peroxisome | 4.2.1.17 | HADHA and EHHADH and ECI1 and ECI2 | 8012501, 8188243
MAR03084 | (S)-3-hydroxytetradecanoyl-CoA + NAD+ -> 3-oxotetradecanoyl-CoA + H+ + NADH | peroxisome | 1.1.1.35, 1.1.1.211 | ACAA1 and EHHADH and HSD17B4 | 10231530, 10329704, 1550553, 1651711, 7150615, 8188243, 8687463, 9553139
MAR03085 | 3-oxotetradecanoyl-CoA + CoA -> acetyl-CoA + lauroyl-CoA | peroxisome | 2.3.1.16 | ACAA1 and MYO5B | 1121274, 1679347, 3194209, 6378901, 8241273
MAR03086 | lauroyl-CoA + O2 -> (2E)-dodecenoyl-CoA + H2O2 | peroxisome | 1.3.3.6 | ACOX3 or ACOX1 | 17603022, 6240978, 7876265 Closed in the default model.
MAR03087 | (2E)-dodecenoyl-CoA + H2O -> (S)-3-hydroxydodecanoyl-CoA | peroxisome | 4.2.1.17 | HADHA and EHHADH and ECI1 and ECI2 | 8012501, 8188243
MAR03088 | (S)-3-hydroxydodecanoyl-CoA + NAD+ -> 3-oxododecanoyl-CoA + H+ + NADH | peroxisome | 1.1.1.35, 1.1.1.211 | ACAA1 and EHHADH and HSD17B4 | 10231530, 10329704, 1550553, 1651711, 7150615, 8188243, 8687463, 9553139
MAR03089 | 3-oxododecanoyl-CoA + CoA -> acetyl-CoA + decanoyl-CoA | peroxisome | 2.3.1.16 | ACAA1 and MYO5B | 1121274, 1679347, 3194209, 6378901, 8241273
MAR03090 | decanoyl-CoA + O2 -> (2E)-decenoyl-CoA + H2O2 | peroxisome | 1.3.3.6 | ACOX3 or ACOX1 | 17603022, 6240978, 7876265 Closed in the default model.
MAR03091 | (2E)-decenoyl-CoA + H2O -> (S)-hydroxydecanoyl-CoA | peroxisome | 4.2.1.17 | HADHA and EHHADH and ECI1 and ECI2 | 8012501, 8188243
MAR03092 | (S)-hydroxydecanoyl-CoA + NAD+ -> 3-oxodecanoyl-CoA + H+ + NADH | peroxisome | 1.1.1.35, 1.1.1.211 | ACAA1 and EHHADH and HSD17B4 | 10231530, 10329704, 1550553, 1651711, 7150615, 8188243, 8687463, 9553139
MAR03093 | 3-oxodecanoyl-CoA + CoA -> acetyl-CoA + octanoyl-CoA | peroxisome | 2.3.1.16 | ACAA1 and MYO5B | 1121274, 1679347, 3194209, 6378901, 8241273
MAR03094 | O2 + octanoyl-CoA -> (2E)-octenoyl-CoA + H2O2 | peroxisome | 1.3.3.6 | ACOX3 or ACOX1 | 13295225, 3597357
MAR03095 | (2E)-octenoyl-CoA + H2O -> (S)-hydroxyoctanoyl-CoA | peroxisome | 4.2.1.17 | HADHA and EHHADH and ECI1 and ECI2 | 8012501, 8188243, 13295248
MAR03096 | (S)-hydroxyoctanoyl-CoA + NAD+ -> 3-oxooctanoyl-CoA + H+ + NADH | peroxisome | 1.1.1.35, 1.1.1.211 | ACAA1 and EHHADH and HSD17B4 | 10231530, 10329704, 1550553, 1651711, 7150615, 8188243, 8687463, 9553139, 8687463
MAR03097 | 3-oxooctanoyl-CoA + CoA -> acetyl-CoA + hexanoyl-CoA | peroxisome | 2.3.1.16 | ACAA1 and MYO5B | 1121274, 1679347, 3194209, 6378901, 8241273, 1550553
MAR03098 | hexanoyl-CoA + O2 -> (2E)-hexenoyl-CoA + H2O2 | peroxisome | 1.3.3.6 | ACOX3 or ACOX1 | 13295225, 3597357
MAR03099 | (2E)-hexenoyl-CoA + H2O -> (S)-hydroxyhexanoyl-CoA | peroxisome | 4.2.1.17 | HADHA and EHHADH and ECI1 and ECI2 | 8012501, 8188243
MAR03100 | (S)-hydroxyhexanoyl-CoA + NAD+ -> 3-oxohexanoyl-CoA + H+ + NADH | peroxisome | 1.1.1.35, 1.1.1.211 | ACAA1 and EHHADH and HSD17B4 | 10231530, 10329704, 1550553, 1651711, 7150615, 8188243, 8687463, 9553139, 8687463
MAR03101 | 3-oxohexanoyl-CoA + CoA -> acetyl-CoA + butyryl-CoA | peroxisome | 2.3.1.16 | ACAA1 and MYO5B | 10806397, 1121274, 1679347, 1735445, 1979337, 2048733, 3194209, 6378901, 8241273, 1550553
MAR03102 | butyryl-CoA + O2 -> crotonyl-CoA + H2O2 | peroxisome | 1.3.3.6 | ACOX3 or ACOX1 | 13295225, 3597357
MAR03103 | crotonyl-CoA + H2O -> (S)-3-hydroxybutyryl-CoA | peroxisome | 4.2.1.17 | HADHA and EHHADH and ECI1 and ECI2 | 1735445, 8012501, 8188243, 13295248
MAR03104 | (S)-3-hydroxybutyryl-CoA + NAD+ -> acetoacetyl-CoA + H+ + NADH | peroxisome | 1.1.1.35, 1.1.1.211 | ACAA1 and EHHADH and HSD17B4 | 10231530, 10329704, 1651711, 1735445, 6773478, 7150615, 8188243, 8687463, 9553139, 8687463, 10231530

Genes: ACOX3, ACOX1, HADHA, EHHADH, ECI1, ECI2, ACAA1, HSD17B4, MYO5B